Drug metabolism - other enzymes in an organism or community that the file does not name
Subsystem of tullyi_protein (tomstoten/bionetwork_project), a genome-scale metabolic model of an organism or community that the file does not name. It holds 9 reactions and 6 genes.
The model file names no subsystems; reactions are grouped by the subsystem or pathway that their identifiers have in BiGG, VMH, KEGG or MetaCyc, so a group may be only a fragment of its pathway.
Gene identifiers with a prefix, such as mga:MGA_0361, appear to be sequence matches in KEGG and can belong to other species.

1. 5'-deoxy-5-fluorocytidine aminohydrolase, EC 3.5.4.5
   5'-Deoxy-5-fluorocytidine + H2O + H+ <=> Doxifluridine + NH3  (cytosol)
   Genes: mga:MGA_0361

2. 6-Thioxanthine 5'-Monophosphate:L-Glutamine Amido-Ligase (Amp-Forming), EC 6.3.5.2
   6-Thioxanthine 5'-monophosphate + H2O + ATP + L-Glutamine <=> 6-Thioguanosine monophosphate + PPi + AMP + L-Glutamate + 3 H+  (cytosol)
   Genes: mga:MGA_0650

3. 6-Thioguanosine Monophosphate:Diphosphate Phospho-D-Ribosyltransferase, EC 2.4.2.8
   Thioguanine + PRPP <=> PPi + H+ + 6-Thioguanosine monophosphate  (cytosol)
   Genes: mga:MGA_0658

4. 5'-deoxy-5-fluorouridine:phosphate deoxy-alpha-D-ribosyltransferase, EC 2.4.2.4
   5-FU + 5-Deoxyribose-1-phosphate => Phosphate + Doxifluridine  (cytosol)
   Genes: mga:MGA_0362

5. 5-fluorodeoxyuridine:phosphate deoxy-alpha-D-ribosyltransferase, EC 2.4.2.4
   deoxyribose-1-phosphate + 5-FU => Floxuridine + Phosphate  (cytosol)
   Genes: mga:MGA_0362

6. ATP:5-fluorodeoxyuridine 5'-phosphotransferase, EC 2.7.1.21
   Floxuridine + ATP <=> 5-Fluorodeoxyuridine monophosphate + ADP + H+  (cytosol)
   Genes: mga:MGA_0502

7. ATP:5-fluorouridine 5'-phosphotransferase, EC 2.7.1.48
   5-Fluorouridine + ATP <=> 5-Fluorouridine monophosphate + ADP + H+  (cytosol)
   Genes: mgn:HFMG06NCA_3363

8. 6-Methylthiopurine 5'-Monophosphate Ribonucleotide:Diphosphate Phospho-D-Ribosyltransferase, EC 2.4.2.8
   6-Methylmercaptopurine + PRPP <=> 6-Methylthioinosine-5'-monophosphate + PPi + H+  (cytosol)
   Genes: mga:MGA_0658

9. 6-Thioinosine 5'-Monophosphate:Diphosphate Phospho-D-Ribosyltransferase, EC 2.4.2.8
   Mercaptopurine + PRPP <=> 6-Thioinosine 5'-monophosphate + PPi + H+  (cytosol)
   Genes: mga:MGA_0658

Genes: mga:MGA_0361, mga:MGA_0650, mga:MGA_0502, mga:MGA_0362, mgn:HFMG06NCA_3363, mga:MGA_0658